Sesquiterpenoid and triterpenoid biosynthesis in Glaciecola nitratireducens (strain JCM 12485 / KCTC 12276 / FR1064)
Subsystem of Path2Models BMID000000141730, a genome-scale metabolic model of Glaciecola nitratireducens (strain JCM 12485 / KCTC 12276 / FR1064). It holds 1 reaction.
The model assigns no subsystems; reactions are grouped by the KEGG pathway of their KEGG reaction, so a group may be only a fragment of its pathway. Arrows are two-way because the pipeline did not curate directions.

reaction | equation | compartment | EC | gene rule | PMID
MNXR7098_i: 2-trans,6-trans-farnesol:NADP+ 1-oxidoreductase | H(+) + (2E,6E)-farnesal + NADPH <-> (2E,6E)-farnesol + NADP(+) | intracellular | 1.1.1.216 | - | -